One subsystem of SRR9205791.asm1 (Gibbons-Lab/2021_microbiome_course_data), a genome-scale metabolic model of an organism or community that the file does not name: 5 reactions and 4 genes.
The model file names no subsystems; reactions are grouped by the subsystem or pathway that their identifiers have in BiGG, VMH, KEGG or MetaCyc, so a group may be only a fragment of its pathway.

- D-Galactose 6-phosphate <-> D-Tagatose 6-phosphate in the cytosol. Galactose-6-phosphate isomerase, no gene assigned. MetaNetX MNXR99928.
- CTP + D-Tagatose 6-phosphate -> CDP + H+ + D-Tagatose 1,6-biphosphate in the cytosol. CT6PT, encoded by k141_114_119.
- D-Tagatose 6-phosphate + UTP -> H+ + D-Tagatose 1,6-biphosphate + UDP in the cytosol. UT6PT, encoded by k141_114_119.
- Beta D-Galactose -> D-Galactose in the cytosol. Aldose 1-epimerase (galactose) (EC 5.1.3.3), encoded by k141_109_2 or k141_59_171. Rhea 28675, 28676; MetaNetX MNXR99987.
- H2O + Raffinose -> D-Galactose + Sucrose in the cytosol. Raffinose galactohydrolase (EC 3.2.1.22), encoded by k141_88_2. KEGG R01103, R06070; MetaNetX MNXR103419.

Genes: k141_114_119, k141_109_2, k141_59_171, k141_88_2

Subsystem: Galactose metabolism